Stanieria-Cyanosphaera (paromita98/RECONSTRUCTION-OF-GENOME-SCALE-METABOLIC-MODEL): mevalonate pathway IV (archaea)
Organism: Stanieria cyanosphaera
4 reactions and 2 genes.

- 2 Acetyl-CoA ⇌ CoA + Acetoacetyl-CoA in the cytosol. Acetyl-CoA:acetyl-CoA C-acetyltransferase (EC 2.3.1.9), encoded by NC_019748_1_4786513_4787691.
- Isopentenyldiphosphate ⇌ DMAPP in the cytosol. Isopentenyl-diphosphate delta3-delta2-isomerase (EC 5.3.3.2), encoded by NC_019748_1_2074871_2075827.
- Acetyl-CoA + Butyryl-CoA ⇌ CoA + 3-Oxohexanoyl-CoA in the cytosol. butanoyl-CoA:acetyl-CoA C-butanoyltransferase (EC 2.3.1.9, 2.3.1.16), no gene assigned.
- Isopentenyl phosphate ⇌ DMAP in the cytosol. Isopentenyl phosphate isomerase (EC 5.3.3.2), encoded by NC_019748_1_2074871_2075827.